inosine-5'-phosphate biosynthesis I in an organism or community that the file does not name
Subsystem of GCA_002959915.1 (dienerlab/2026_strain_course), a genome-scale metabolic model of an organism or community that the file does not name. It holds 6 reactions and 4 genes.

1. N6-(1,2-dicarboxyethyl)AMP AMP-lyase (fumarate-forming) (rxn00800_c0), EC 4.3.2.2
   Adenylosuccinate <=> AMP + Fumarate  (cytosol)
   Genes: PPDE01000009_1_90

2. 1-(5'-Phosphoribosyl)-5-amino-4-(N-succinocarboxamide)-imidazole AMP-lyase (rxn03136_c0), EC 4.3.2.2
   SAICAR <=> H+ + Fumarate + AICAR  (cytosol)
   Genes: PPDE01000009_1_90

3. 10-Formyltetrahydrofolate:5'-phosphoribosyl-5-amino-4-imidazolecarboxamide formyltransferase (rxn03137_c0), EC 2.1.2.3
   10-Formyltetrahydrofolate + AICAR <=> Tetrahydrofolate + FAICAR  (cytosol)
   Genes: PPDE01000001_1_125

4. IMP 1,2-hydrolase (decyclizing) (rxn00832_c0), EC 3.5.4.10
   H2O + IMP <=> FAICAR  (cytosol)
   Genes: PPDE01000001_1_125

5. NCAIR synthetase and NCAIR mutase (rxn05229_c0)
   ATP + H2CO3 + AIR => Phosphate + H+ + ADP + 5'-Phosphoribosyl-4-carboxy-5-aminoimidazole  (cytosol)
   Genes: PPDE01000008_1_382

6. 1-(5-Phosphoribosyl)-5-amino-4-carboxyimidazole:L-aspartate ligase (ADP-forming) (rxn03147_c0), EC 6.3.2.6
   ATP + L-Aspartate + 5'-Phosphoribosyl-4-carboxy-5-aminoimidazole => Phosphate + H+ + ADP + SAICAR  (cytosol)
   Genes: PPDE01000001_1_121

Genes: PPDE01000009_1_90, PPDE01000001_1_125, PPDE01000001_1_121, PPDE01000008_1_382